One subsystem of EMBL GEMs Eubacterium sulci ATCC 35585, a genome-scale metabolic model of Eubacterium sulci ATCC 35585: 69 reactions and 10 genes.
The model file names no subsystems; reactions are grouped by the subsystem or pathway that their identifiers have in BiGG, VMH, KEGG or MetaCyc, so a group may be only a fragment of its pathway.

1. 2-acyl-glycerophospho-ethanolamine acyltransferase (n-C14:1)
   2-Acyl-sn-glycero-3-phosphoethanolamine (n-C14:1) + ATP + Tetradecenoate (n-C14:1) → AMP + Phosphatidylethanolamine (ditetradec-7-enoyl, n-C14:1) + Diphosphate  (cytosol)

2. Lysophospholipase L2 (2-acylglycerophosphoethanolamine, n-C16:0), EC 3.1.1.5
   2-Acyl-sn-glycero-3-phosphoethanolamine (n-C16:0) + H2O → Sn-Glycero-3-phosphoethanolamine + H+ + Hexadecanoate (n-C16:0)  (cytosol)
   Genes: WP_034811021.1 or WP_034812258.1

3. Glycerophosphodiester phosphodiesterase (Glycerophosphoethanolamine), EC 3.1.4.46
   Sn-Glycero-3-phosphoethanolamine + H2O → Ethanolamine + Glycerol 3-phosphate + H+  (cytosol)
   Genes: WP_034811019.1

4. Glycerol-3-phosphate acyltransferase (C12:0), EC 2.3.1.15
   Dodecanoyl-ACP (n-C12:0ACP) + Glycerol 3-phosphate → 1-dodecanoyl-sn-glycerol 3-phosphate + Acyl carrier protein  (cytosol)
   Genes: WP_034811327.1

5. 1-tetradecanoyl-sn-glycerol 3-phosphate O-acyltransferase (n-C12:0), EC 2.3.1.51
   1-dodecanoyl-sn-glycerol 3-phosphate + Dodecanoyl-ACP (n-C12:0ACP) → Acyl carrier protein + 1,2-didodecanoyl-sn-glycerol 3-phosphate  (cytosol)
   Genes: WP_081741683.1

6. CDP-diacylglycerol synthetase (n-C12:0), EC 2.7.7.41
   CTP + H+ + 1,2-didodecanoyl-sn-glycerol 3-phosphate → CDP-1,2-didodecanoylglycerol + Diphosphate  (cytosol)
   Genes: WP_034812359.1 or WP_034812387.1

7. Phosphatidylglycerol synthase (n-C12:0), EC 2.7.8.5
   CDP-1,2-didodecanoylglycerol + Glycerol 3-phosphate → CMP + H+ + Phosphatidylglycerophosphate (didodecanoyl, n-C12:0)  (cytosol)
   Genes: WP_034811690.1

8. Glycerol-3-phosphate acyltransferase (C14:0), EC 2.3.1.15
   Glycerol 3-phosphate + Myristoyl-ACP (n-C14:0ACP) → 1-tetradecanoyl-sn-glycerol 3-phosphate + Acyl carrier protein  (cytosol)
   Genes: WP_034811327.1

9. 1-tetradecanoyl-sn-glycerol 3-phosphate O-acyltransferase (n-C14:0), EC 2.3.1.51
   1-tetradecanoyl-sn-glycerol 3-phosphate + Myristoyl-ACP (n-C14:0ACP) → Acyl carrier protein + 1,2-ditetradecanoyl-sn-glycerol 3-phosphate  (cytosol)
   Genes: WP_081741683.1

10. CDP-diacylglycerol synthetase (n-C14:0), EC 2.7.7.41
   CTP + H+ + 1,2-ditetradecanoyl-sn-glycerol 3-phosphate → CDP-1,2-ditetradecanoylglycerol + Diphosphate  (cytosol)
   Genes: WP_034812359.1 or WP_034812387.1

11. Phosphatidylglycerol synthase (n-C14:0)
   CDP-1,2-ditetradecanoylglycerol + Glycerol 3-phosphate → CMP + H+ + Phosphatidylglycerophosphate (ditetradecanoyl, n-C14:0)  (cytosol)
   Genes: WP_034811690.1

12. Glycerol-3-phosphate acyltransferase (C16:0), EC 2.3.1.15
   Glycerol 3-phosphate + Palmitoyl-ACP (n-C16:0ACP) → 1-hexadecanoyl-sn-glycerol 3-phosphate + Acyl carrier protein  (cytosol)
   Genes: WP_034811327.1

13. 1-hexadecanoyl-sn-glycerol 3-phosphate O-acyltransferase (n-C16:0), EC 2.3.1.51
   1-hexadecanoyl-sn-glycerol 3-phosphate + Palmitoyl-ACP (n-C16:0ACP) → Acyl carrier protein + 1,2-dihexadecanoyl-sn-glycerol 3-phosphate  (cytosol)
   Genes: WP_081741683.1

14. CDP-diacylglycerol synthetase (n-C16:0), EC 2.7.7.41
   CTP + H+ + 1,2-dihexadecanoyl-sn-glycerol 3-phosphate → CDP-1,2-dihexadecanoylglycerol + Diphosphate  (cytosol)
   Genes: WP_034812359.1 or WP_034812387.1

15. Phosphatidylglycerol synthase (n-C16:0), EC 2.7.8.5
   CDP-1,2-dihexadecanoylglycerol + Glycerol 3-phosphate → CMP + H+ + Phosphatidylglycerophosphate (dihexadecanoyl, n-C16:0)  (cytosol)
   Genes: WP_034811690.1

16. Phosphatidylserine syntase (n-C16:0), EC 2.7.8.8
   CDP-1,2-dihexadecanoylglycerol + L-Serine → CMP + H+ + Phosphatidylserine (dihexadecanoyl, n-C16:0)  (cytosol)

17. Phosphatidylserine decarboxylase (n-C16:0), EC 4.1.1.65
   H+ + Phosphatidylserine (dihexadecanoyl, n-C16:0) → CO2 + Phosphatidylethanolamine (dihexadecanoyl, n-C16:0)  (cytosol)

18. Glycerol-3-phosphate acyltransferase (C16:1), EC 2.3.1.15
   Glycerol 3-phosphate + Cis-hexadec-9-enoyl-[acyl-carrier protein] (n-C16:1) → 1-hexadec-9-enoyl-sn-glycerol 3-phosphate + Acyl carrier protein  (cytosol)
   Genes: WP_034811327.1

19. 1-hexadec-7-enoyl-sn-glycerol 3-phosphate O-acyltransferase (n-C16:1), EC 2.3.1.51
   1-hexadec-9-enoyl-sn-glycerol 3-phosphate + Cis-hexadec-9-enoyl-[acyl-carrier protein] (n-C16:1) → Acyl carrier protein + 1,2-dihexadec-9-enoyl-sn-glycerol 3-phosphate  (cytosol)
   Genes: WP_081741683.1

20. CDP-diacylglycerol synthetase (n-C16:1), EC 2.7.7.41
   CTP + H+ + 1,2-dihexadec-9-enoyl-sn-glycerol 3-phosphate → CDP-1,2-dihexadec-9-enoylglycerol + Diphosphate  (cytosol)
   Genes: WP_034812359.1 or WP_034812387.1

21. Phosphatidylglycerol synthase (n-C16:1), EC 2.7.8.5
   CDP-1,2-dihexadec-9-enoylglycerol + Glycerol 3-phosphate → CMP + H+ + Phosphatidylglycerophosphate (dihexadec-9-enoyl, n-C16:1)  (cytosol)
   Genes: WP_034811690.1

22. Glycerol-3-phosphate acyltransferase (C18:0), EC 2.3.1.15
   Glycerol 3-phosphate + Octadecanoyl-ACP (n-C18:0ACP) → 1-octadecanoyl-sn-glycerol 3-phosphate + Acyl carrier protein  (cytosol)
   Genes: WP_034811327.1

23. 1-octadecanoyl-sn-glycerol 3-phosphate O-acyltransferase (n-C18:0), EC 2.3.1.51
   1-octadecanoyl-sn-glycerol 3-phosphate + Octadecanoyl-ACP (n-C18:0ACP) → Acyl carrier protein + 1,2-dioctadecanoyl-sn-glycerol 3-phosphate  (cytosol)
   Genes: WP_081741683.1

24. CDP-diacylglycerol synthetase (n-C18:0), EC 2.7.7.41
   CTP + H+ + 1,2-dioctadecanoyl-sn-glycerol 3-phosphate → CDP-1,2-dioctadecanoylglycerol + Diphosphate  (cytosol)
   Genes: WP_034812359.1 or WP_034812387.1

25. Phosphatidylglycerol synthase (n-C18:0), EC 2.7.8.5
   CDP-1,2-dioctadecanoylglycerol + Glycerol 3-phosphate → CMP + H+ + Phosphatidylglycerophosphate (dioctadecanoyl, n-C18:0)  (cytosol)
   Genes: WP_034811690.1

26. Phosphatidylserine syntase (n-C18:0), EC 2.7.8.8
   CDP-1,2-dioctadecanoylglycerol + L-Serine → CMP + H+ + Phosphatidylserine (dioctadecanoyl, n-C18:0)  (cytosol)

27. Phosphatidylserine decarboxylase (n-C18:0), EC 4.1.1.65
   H+ + Phosphatidylserine (dioctadecanoyl, n-C18:0) → CO2 + Phosphatidylethanolamine (dioctadecanoyl, n-C18:0)  (cytosol)

28. Glycerol-3-phosphate acyltransferase (C18:1), EC 2.3.1.15
   Glycerol 3-phosphate + Cis-octadec-11-enoyl-[acyl-carrier protein] (n-C18:1) → 1-octadec-11-enoyl-sn-glycerol 3-phosphate + Acyl carrier protein  (cytosol)
   Genes: WP_034811327.1

29. 1-octadec-7-enoyl-sn-glycerol 3-phosphate O-acyltransferase (n-C18:1), EC 2.3.1.51
   1-octadec-11-enoyl-sn-glycerol 3-phosphate + Cis-octadec-11-enoyl-[acyl-carrier protein] (n-C18:1) → Acyl carrier protein + 1,2-dioctadec-11-enoyl-sn-glycerol 3-phosphate  (cytosol)
   Genes: WP_081741683.1

30. CDP-diacylglycerol synthetase (n-C18:1), EC 2.7.7.41
   CTP + H+ + 1,2-dioctadec-11-enoyl-sn-glycerol 3-phosphate → CDP-1,2-dioctadec-11-enoylglycerol + Diphosphate  (cytosol)
   Genes: WP_034812359.1 or WP_034812387.1

31. Phosphatidylglycerol synthase (n-C18:1), EC 2.7.8.5
   CDP-1,2-dioctadec-11-enoylglycerol + Glycerol 3-phosphate → CMP + H+ + Phosphatidylglycerophosphate (dioctadec-11-enoyl, n-C18:1)  (cytosol)
   Genes: WP_034811690.1

32. Phosphatidylglycerol phosphate phosphatase (n-C18:1), EC 3.1.3.27
   H2O + Phosphatidylglycerophosphate (dioctadec-11-enoyl, n-C18:1) → Phosphatidylglycerol (dioctadec-11-enoyl, n-C18:1) + Phosphate  (cytosol)

33. Glycerol-3-phosphate dehydrogenase (NAD), EC 1.1.1.94
   Glycerol 3-phosphate + NAD+ ⇌ Dihydroxyacetone phosphate + H+ + NADH  (cytosol)
   Genes: WP_034810876.1 or WP_081741628.1

34. 2-acyl-glycerophospho-glycerol acyltransferase (n-C16:0)
   2-Acyl-sn-glycero-3-phosphoglycerol (n-C16:0) + ATP + Hexadecanoate (n-C16:0) → AMP + Phosphatidylglycerol (dihexadecanoyl, n-C16:0) + Diphosphate  (cytosol)

35. Lysophospholipase L2 (2-acylglycerophosphoethanolamine, n-C18:0), EC 3.1.1.5
   2-Acyl-sn-glycero-3-phosphoethanolamine (n-C18:0) + H2O → Sn-Glycero-3-phosphoethanolamine + H+ + Octadecanoate (n-C18:0)  (cytosol)
   Genes: WP_034811021.1 or WP_034812258.1

36. 2-acyl-glycerophospho-ethanolamine acyltransferase (n-C18:0), EC 2.3.1.40
   2-Acyl-sn-glycero-3-phosphoethanolamine (n-C18:0) + ATP + Octadecanoate (n-C18:0) → AMP + Phosphatidylethanolamine (dioctadecanoyl, n-C18:0) + Diphosphate  (cytosol)

37. 2-acyl-glycerophospho-glycerol acyltransferase (n-C18:0)
   2-Acyl-sn-glycero-3-phosphoglycerol (n-C18:0) + ATP + Octadecanoate (n-C18:0) → AMP + Phosphatidylglycerol (dioctadecanoyl, n-C18:0) + Diphosphate  (cytosol)

38. Lysophospholipase L2 (2-acylglycerophosphoglycerol, n-C12:0)
   2-Acyl-sn-glycero-3-phosphoglycerol (n-C12:0) + H2O → Dodecanoate (n-C12:0) + Glycerophosphoglycerol + H+  (cytosol)
   Genes: WP_034811021.1

39. 2-acyl-glycerophospho-ethanolamine acyltransferase (n-C12:0)
   2-Acyl-sn-glycero-3-phosphoethanolamine (n-C12:0) + ATP + Dodecanoate (n-C12:0) → AMP + Phosphatidylethanolamine (didodecanoyl, n-C12:0) + Diphosphate  (cytosol)

40. 2-acyl-glycerophospho-glycerol acyltransferase (n-C12:0)
   2-Acyl-sn-glycero-3-phosphoglycerol (n-C12:0) + ATP + Dodecanoate (n-C12:0) → AMP + Phosphatidylglycerol (didodecanoyl, n-C12:0) + Diphosphate  (cytosol)

41. Glycerophosphodiester phosphodiesterase (Glycerophosphoglycerol), EC 3.1.4.46
   Glycerophosphoglycerol + H2O → Glycerol + Glycerol 3-phosphate + H+  (cytosol)
   Genes: WP_034811019.1

42. Lysophospholipase L2 (2-acylglycerophosphoglycerol, n-C14:0)
   2-Acyl-sn-glycero-3-phosphoglycerol (n-C14:0) + H2O → Glycerophosphoglycerol + H+ + Tetradecanoate (n-C14:0)  (cytosol)
   Genes: WP_034811021.1

43. 2-acyl-glycerophospho-ethanolamine acyltransferase (n-C14:0)
   2-Acyl-sn-glycero-3-phosphoethanolamine (n-C14:0) + ATP + Tetradecanoate (n-C14:0) → AMP + Phosphatidylethanolamine (ditetradecanoyl, n-C14:0) + Diphosphate  (cytosol)

44. 2-acyl-glycerophospho-glycerol acyltransferase (n-C14:0)
   2-Acyl-sn-glycero-3-phosphoglycerol (n-C14:0) + ATP + Tetradecanoate (n-C14:0) → AMP + Phosphatidylglycerol (ditetradecanoyl, n-C14:0) + Diphosphate  (cytosol)

45. Lysophospholipase L2 (2-acylglycerophosphoglycerol, n-C16:0)
   2-Acyl-sn-glycero-3-phosphoglycerol (n-C16:0) + H2O → Glycerophosphoglycerol + H+ + Hexadecanoate (n-C16:0)  (cytosol)
   Genes: WP_034811021.1

46. Lysophospholipase L2 (2-acylglycerophosphoglycerol, n-C16:1)
   2-Acyl-sn-glycero-3-phosphoglycerol (n-C16:1) + H2O → Glycerophosphoglycerol + H+ + Hexadecenoate (n-C16:1)  (cytosol)
   Genes: WP_034811021.1

47. 2-acyl-glycerophospho-ethanolamine acyltransferase (n-C16:1)
   2-Acyl-sn-glycero-3-phosphoethanolamine (n-C16:1) + ATP + Hexadecenoate (n-C16:1) → AMP + Phosphatidylethanolamine (dihexadec-9enoyl, n-C16:1) + Diphosphate  (cytosol)

48. 2-acyl-glycerophospho-glycerol acyltransferase (n-C16:1)
   2-Acyl-sn-glycero-3-phosphoglycerol (n-C16:1) + ATP + Hexadecenoate (n-C16:1) → AMP + Phosphatidylglycerol (dihexadec-9-enoyl, n-C16:1) + Diphosphate  (cytosol)

49. Lysophospholipase L2 (2-acylglycerophosphoglycerol, n-C18:0)
   2-Acyl-sn-glycero-3-phosphoglycerol (n-C18:0) + H2O → Glycerophosphoglycerol + H+ + Octadecanoate (n-C18:0)  (cytosol)
   Genes: WP_034811021.1

50. Lysophospholipase L2 (2-acylglycerophosphoglycerol, n-C18:1)
   2-Acyl-sn-glycero-3-phosphoglycerol (n-C18:1) + H2O → Glycerophosphoglycerol + H+ + Octadecenoate (n-C18:1)  (cytosol)
   Genes: WP_034811021.1

51. 2-acyl-glycerophospho-ethanolamine acyltransferase (n-C18:1)
   2-Acyl-sn-glycero-3-phosphoethanolamine (n-C18:1) + ATP + Octadecenoate (n-C18:1) → AMP + Phosphatidylethanolamine (dioctadec-11-enoyl, n-C18:1) + Diphosphate  (cytosol)

52. Phosphatidylglycerol phosphate phosphatase (periplasm, n-C14:0), EC 3.1.3.27
   H2O + Phosphatidylglycerophosphate (didodecanoyl, n-C12:0) → Phosphatidylglycerol (didodecanoyl, n-C12:0) + Phosphate  (periplasm)

53. Phospholipase A1 (phosphatidylglycerol, n-C12:0) (periplasm)
   H2O + Phosphatidylglycerol (didodecanoyl, n-C12:0) → 2-Acyl-sn-glycero-3-phosphoglycerol (n-C12:0) + Dodecanoate (n-C12:0) + H+  (periplasm)

54. Phosphatidylglycerol phosphate phosphatase (periplasm, n-C14:0)
   H2O + Phosphatidylglycerophosphate (ditetradecanoyl, n-C14:0) → Phosphatidylglycerol (ditetradecanoyl, n-C14:0) + Phosphate  (periplasm)

55. Phospholipase A1 (phosphatidylglycerol, n-C14:0) (periplasm)
   H2O + Phosphatidylglycerol (ditetradecanoyl, n-C14:0) → 2-Acyl-sn-glycero-3-phosphoglycerol (n-C14:0) + H+ + Tetradecanoate (n-C14:0)  (periplasm)

56. Phosphatidylglycerol phosphate phosphatase (periplasm, n-C16:0), EC 3.1.3.27
   H2O + Phosphatidylglycerophosphate (dihexadecanoyl, n-C16:0) → Phosphatidylglycerol (dihexadecanoyl, n-C16:0) + Phosphate  (periplasm)

57. Phospholipase A1 (phosphatidylglycerol, n-C16:0) (periplasm)
   H2O + Phosphatidylglycerol (dihexadecanoyl, n-C16:0) → 2-Acyl-sn-glycero-3-phosphoglycerol (n-C16:0) + H+ + Hexadecanoate (n-C16:0)  (periplasm)

58. Phosphatidylglycerol phosphate phosphatase (periplasm, n-C16:1), EC 3.1.3.27
   H2O + Phosphatidylglycerophosphate (dihexadec-9-enoyl, n-C16:1) → Phosphatidylglycerol (dihexadec-9-enoyl, n-C16:1) + Phosphate  (periplasm)

59. Phospholipase A1 (phosphatidylglycerol, n-C16:1) (periplasm)
   H2O + Phosphatidylglycerol (dihexadec-9-enoyl, n-C16:1) → 2-Acyl-sn-glycero-3-phosphoglycerol (n-C16:1) + H+ + Hexadecenoate (n-C16:1)  (periplasm)

60. Phosphatidylglycerol phosphate phosphatase (periplasm, n-C18:0), EC 3.1.3.27
   H2O + Phosphatidylglycerophosphate (dioctadecanoyl, n-C18:0) → Phosphatidylglycerol (dioctadecanoyl, n-C18:0) + Phosphate  (periplasm)

61. Phospholipase A1 (phosphatidylglycerol, n-C18:0) (periplasm)
   H2O + Phosphatidylglycerol (dioctadecanoyl, n-C18:0) → 2-Acyl-sn-glycero-3-phosphoglycerol (n-C18:0) + H+ + Octadecanoate (n-C18:0)  (periplasm)

62. Phospholipase A1 (phosphatidylethanolamine, n-C12:0) (periplasm)
   H2O + Phosphatidylethanolamine (didodecanoyl, n-C12:0) → 2-Acyl-sn-glycero-3-phosphoethanolamine (n-C12:0) + Dodecanoate (n-C12:0) + H+  (periplasm)

63. Phospholipase A1 (phosphatidylethanolamine, n-C14:0) (periplasm)
   H2O + Phosphatidylethanolamine (ditetradecanoyl, n-C14:0) → 2-Acyl-sn-glycero-3-phosphoethanolamine (n-C14:0) + H+ + Tetradecanoate (n-C14:0)  (periplasm)

64. Phospholipase A1 (phosphatidylethanolamine, n-C14:1) (periplasm)
   H2O + Phosphatidylethanolamine (ditetradec-7-enoyl, n-C14:1) → 2-Acyl-sn-glycero-3-phosphoethanolamine (n-C14:1) + H+ + Tetradecenoate (n-C14:1)  (periplasm)

65. Phospholipase A1 (phosphatidylethanolamine, n-C16:0) (periplasm), EC 3.1.1.32
   H2O + Phosphatidylethanolamine (dihexadecanoyl, n-C16:0) → 2-Acyl-sn-glycero-3-phosphoethanolamine (n-C16:0) + H+ + Hexadecanoate (n-C16:0)  (periplasm)

66. Phospholipase A1 (phosphatidylethanolamine, n-C16:1) (periplasm)
   H2O + Phosphatidylethanolamine (dihexadec-9enoyl, n-C16:1) → 2-Acyl-sn-glycero-3-phosphoethanolamine (n-C16:1) + H+ + Hexadecenoate (n-C16:1)  (periplasm)

67. Phospholipase A1 (phosphatidylethanolamine, n-C18:0) (periplasm), EC 3.1.1.32
   H2O + Phosphatidylethanolamine (dioctadecanoyl, n-C18:0) → 2-Acyl-sn-glycero-3-phosphoethanolamine (n-C18:0) + H+ + Octadecanoate (n-C18:0)  (periplasm)

68. Phospholipase A1 (phosphatidylethanolamine, n-C18:1) (periplasm)
   H2O + Phosphatidylethanolamine (dioctadec-11-enoyl, n-C18:1) → 2-Acyl-sn-glycero-3-phosphoethanolamine (n-C18:1) + H+ + Octadecenoate (n-C18:1)  (periplasm)

69. Phospholipase A1 (phosphatidylglycerol, n-C18:1) (periplasm)
   H2O + Phosphatidylglycerol (dioctadec-11-enoyl, n-C18:1) → 2-Acyl-sn-glycero-3-phosphoglycerol (n-C18:1) + H+ + Octadecenoate (n-C18:1)  (periplasm)

Genes: WP_081741683.1, WP_034812359.1, WP_034812387.1, WP_034811327.1, WP_034810876.1, WP_081741628.1, WP_034811019.1, WP_034811021.1, WP_034812258.1, WP_034811690.1

Subsystem: Glycerophospholipid metabolism